Ascorbate and aldarate metabolism in Enterococcus faecalis D32
Subsystem of Path2Models BMID000000142199, a genome-scale metabolic model of Enterococcus faecalis D32. It holds 6 reactions and 10 genes.
The model assigns no subsystems; reactions are grouped by the KEGG pathway of their KEGG reaction, so a group may be only a fragment of its pathway. Arrows are two-way because the pipeline did not curate directions.

1. L-ribulose-5-phosphate 4-epimerase, EC 5.1.3.4
   D-xylulose 5-phosphate(2-) <=> L-ribulose 5-phosphate(2-)  (intracellular)
   Genes: EFD32_0939

2. L-ribulose-5-phosphate 3-epimerase, EC 5.-.-.-, 5.1.3.1, 5.1.3.22
   L-xylulose 5-phosphate(2-) <=> L-ribulose 5-phosphate(2-)  (intracellular)
   Genes: EFD32_0938

3. UDP-glucose:NAD+ 6-oxidoreductase, EC 1.1.1.22
   H2O + UDP-D-glucose(2-) + 2 NAD(+) <=> 3 H(+) + 2 NADH(2-) + UDP-alpha-D-glucuronate(3-)  (intracellular)
   Genes: EFD32_1891

4. R07671, EC 2.7.1.69
   ascorbate + Protein N(pi)-phospho-L-histidine <=> Protein histidine + L-ascorbate-6-phosphate  (intracellular)
   Genes: EFD32_0934 or EFD32_0935 or EFD32_0936 or EFD32_2546 or EFD32_2547

5. R07677, EC 3.1.1.-
   H2O + L-ascorbate-6-phosphate <=> H(+) + 3-dehydro-L-gulonate 6-phosphate  (intracellular)
   Genes: EFD32_0933

6. 3-dehydro-L-gulonate-6-phosphate carboxy-lyase, EC 4.1.1.85
   H(+) + 3-dehydro-L-gulonate 6-phosphate <=> L-xylulose 5-phosphate(2-) + CO(2)  (intracellular)
   Genes: EFD32_0937

Genes: EFD32_0937, EFD32_0939, EFD32_0938, EFD32_1891, EFD32_0934, EFD32_0935, EFD32_0936, EFD32_2546, EFD32_2547, EFD32_0933